Pathway: Starch and sucrose metabolism - Rhodococcus sp. WB9
KEGG pathway rhwb00500
Organism: Rhodococcus sp. WB9 (Prokaryotes > Bacteria > Actinomycetota > Rhodococcus)
Projected from a reference pathway through KEGG orthologs, so not all of it need apply to this organism.
Class: Metabolism > Carbohydrate metabolism

[Glycogen biosynthesis, glucose-1P => glycogen/starch (module M00854, complete in this genome)]
Step 1: D-Glucose 1-phosphate => UDP-glucose. UTP + D-Glucose 1-phosphate <=> Diphosphate + UDP-glucose (R00289, EC 2.7.7.9). Catalysed by UTP--glucose-1-phosphate uridylyltransferase: FND50_10505.
Step 2: UDP-glucose => Amylose. UDP-glucose + Amylose <=> UDP + Amylose (R00292, EC 2.4.1.11). Catalysed by glycogen synthase: FND50_14835.
Step 3: From the substrate of step 1: D-Glucose 1-phosphate => ADP-glucose. ATP + D-Glucose 1-phosphate <=> Diphosphate + ADP-glucose (R00948, EC 2.7.7.27). Catalysed by glucose-1-phosphate adenylyltransferase: glgC (FND50_12290).
Step 4: ADP-glucose => Amylose. Reaction R02421. No gene is listed for this step.
Step 5: Amylose <=> Starch (R02110, EC 2.4.1.18). Catalysed by 1,4-alpha-glucan branching enzyme: glgB (FND50_25540); 1,4-alpha-glucan branching enzyme: FND50_14840.

[Trehalose biosynthesis, D-glucose-1P => trehalose (module M00565, partly present)]
Step 1: D-Glucose 1-phosphate => ADP-glucose. Reaction R00948 (glgC), as in step 3 of module M00854.
Step 2: ADP-glucose => Amylose. Reaction R02421. No gene is listed for this step.
Step 3: Amylose => Starch. Reaction R02110 (glgB, FND50_14840), as in step 5 of module M00854.
Step 4: Starch => Maltodextrin. Starch + n H2O <=> (n+1) Maltodextrin (R11261, EC 3.2.1.68). Catalysed by isoamylase: glgX (FND50_14790), glgX (FND50_23260).
Step 5: Maltodextrin <=> 1-alpha-D-[(1->4)-alpha-D-Glucosyl](n-1)-alpha-D-glucopyranoside (R01824, EC 5.4.99.15). Catalysed by (1->4)-alpha-D-glucan 1-alpha-D-glucosylmutase: treY (FND50_23265).
Step 6: 1-alpha-D-[(1->4)-alpha-D-Glucosyl](n-1)-alpha-D-glucopyranoside => alpha,alpha-Trehalose. 1-alpha-D-[(1->4)-alpha-D-Glucosyl](n-1)-alpha-D-glucopyranoside + H2O <=> alpha,alpha-Trehalose + Maltodextrin (R11256, EC 3.2.1.141). Catalysed by maltooligosyltrehalose trehalohydrolase: treZ (FND50_23285).

[Glycogen degradation, glycogen => glucose-6P (module M00855, partly present)]
Step 1: Starch => D-Glucose 1-phosphate. Starch + Orthophosphate <=> Amylose + D-Glucose 1-phosphate (R02111, EC 2.4.1.1). Catalysed by glycogen phosphorylase: FND50_25530; 4-alpha-glucanotransferase: malQ (FND50_06940).
Step 2: D-Glucose 1-phosphate <=> D-Glucose 6-phosphate (R08639, EC 5.4.2.2). Catalysed by phosphoglucomutase: FND50_14605.

[Further reactions]
D-Glucose 1-phosphate => CDP-glucose. CTP + D-Glucose 1-phosphate <=> Diphosphate + CDP-glucose (R00956, EC 2.7.7.33). Catalysed by glucose-1-phosphate cytidylyltransferase: FND50_11035.
D-Glucose => D-Glucose 6-phosphate. ATP + D-Glucose <=> ADP + D-Glucose 6-phosphate (R00299, EC 2.7.1.2). Catalysed by glucokinase: FND50_03630, FND50_08660, FND50_23555, FND50_24770.
alpha,alpha-Trehalose => D-Glucose. alpha,alpha-Trehalose + H2O <=> 2 D-Glucose (R00010, EC 3.2.1.28). Catalysed by alpha,alpha-trehalase: FND50_06465, FND50_24345.
D-Glucose 6-phosphate <=> D-Fructose 6-phosphate (R00771, EC 5.3.1.9). Catalysed by glucose-6-phosphate isomerase: FND50_10165, FND50_33495.
UDP-glucose + D-Glucose 6-phosphate => alpha,alpha'-Trehalose 6-phosphate. UDP-glucose + alpha-D-Glucose 6-phosphate <=> UDP + alpha,alpha'-Trehalose 6-phosphate (R02737, EC 2.4.1.15). Catalysed by trehalose 6-phosphate synthase: FND50_06390, FND50_19155.
alpha,alpha'-Trehalose 6-phosphate => alpha,alpha-Trehalose. alpha,alpha'-Trehalose 6-phosphate + H2O <=> alpha,alpha-Trehalose + Orthophosphate (R02778, EC 3.1.3.12). Catalysed by trehalose 6-phosphate phosphatase: otsB (FND50_18705).
alpha,alpha-Trehalose => alpha,alpha'-Trehalose 6-phosphate. alpha,alpha-Trehalose + Protein N(pi)-phospho-L-histidine <=> alpha,alpha'-Trehalose 6-phosphate + Protein histidine (R02780, EC 2.7.1.201). Catalysed by sugar PTS system EIIA component: FND50_26095.
D-Glucose 1-phosphate + ADP-glucose => alpha-Maltose 1-phosphate. ADP-glucose + D-Glucose 1-phosphate <=> ADP + alpha-Maltose 1-phosphate (R11530, EC 2.4.1.342). Catalysed by alpha-maltose-1-phosphate synthase: glgA (FND50_12285).
alpha-Maltose 1-phosphate => Amylose. alpha-Maltose 1-phosphate + Amylose(n) <=> Orthophosphate + Amylose(n+2) (R09994, EC 2.4.99.16). Catalysed by starch synthase (maltosyl-transferring): FND50_25535.
Cellobiose => D-Glucose. Cellobiose + H2O <=> 2 D-Glucose (R00306, EC 3.2.1.21). Catalysed by beta-glucosidase: FND50_23145.
Cellodextrin => Cellobiose + D-Glucose. Cellodextrin + (n-2) H2O <=> (n-2) D-Glucose + Cellobiose (R02887, EC 3.2.1.21). Catalysed by beta-glucosidase: FND50_23145.
Starch <=> Dextrin + Maltose (R02112, EC 3.2.1.1). Catalysed by maltose alpha-D-glucosyltransferase / alpha-amylase: treS (FND50_12695).
Maltose => D-Glucose. Maltose + H2O <=> 2 D-Glucose (R00028, EC 3.2.1.20). Catalysed by alpha-glucosidase: FND50_03615, FND50_24920.
Maltose <=> alpha,alpha-Trehalose (R01557, EC 5.4.99.16). Catalysed by maltose alpha-D-glucosyltransferase / alpha-amylase: treS.
Maltose => Maltose 6'-phosphate. Protein N(pi)-phospho-L-histidine + Maltose <=> Protein histidine + Maltose 6'-phosphate (R04111, EC 2.7.1.208). Catalysed by sugar PTS system EIIA component: FND50_26095.
Maltose => D-Glucose + Amylose. Amylose + n D-Glucose <=> n Maltose (R05196, EC 2.4.1.25). Catalysed by 4-alpha-glucanotransferase: malQ.
Maltose => alpha-Maltose 1-phosphate. ATP + Maltose <=> ADP + alpha-Maltose 1-phosphate (R09945, EC 2.7.1.175). Catalysed by maltokinase: FND50_12700.
Maltodextrin => Maltose. Maltodextrin + H2O <=> Maltose (R11262, EC 3.2.1.1). Catalysed by maltose alpha-D-glucosyltransferase / alpha-amylase: treS.
Sucrose => D-Glucose + D-Fructose. Sucrose + H2O <=> D-Fructose + D-Glucose (R00801, EC 3.2.1.20). Catalysed by alpha-glucosidase: FND50_03615, FND50_24920.
D-Fructose => D-Fructose 6-phosphate. ATP + D-Fructose <=> ADP + D-Fructose 6-phosphate (R00760, EC 2.7.1.4). Catalysed by fructokinase: FND50_31680.
beta-D-Glucoside => D-Glucose. beta-D-Glucoside + H2O <=> D-Glucose + ROH (R03527, EC 3.2.1.21). Catalysed by beta-glucosidase: FND50_23145.

[Modules complete in this genome]
Glycogen biosynthesis, glucose-1P => glycogen/starch (M00854)
